Folate Biosynthesis (SMP0426810)

Organism: Escherichia coli HS
Category: Metabolite Pathway / Metabolic
Propagated by homology from SMP0000925

Summary:
The biosynthesis of folic acid begins as a product of purine nucleotides de novo biosynthesis pathway. Purine nucleotides are involved in a reaction with water through a GTP cyclohydrolase 1 protein complex, resulting in a hydrogen ion, formic acid and 7,8-dihydroneopterin 3-triphosphate. The latter compound is dephosphorylated through a dihydroneopterin triphosphate pyrophosphohydrolase resulting in the release of a pyrophosphate, hydrogen ion and 7,8-dihydroneopterin 3-phosphate. The latter product reacts with water spontaneously resulting in the release of a phosphate and a 7,8 -dihydroneopterin. 7,8 -dihydroneopterin reacts with a dihydroneopterin aldolase, releasing a glycoaldehyde and 6-hydroxymethyl-7,9-dihydropterin. Continuing, 6-hydroxymethyl-7,9-dihydropterin is phosphorylated with a ATP-driven 6-hydroxymethyl-7,8-dihydropterin pyrophosphokinase resulting in a (2-amino-4-hydroxy-7,8-dihydropteridin-6-yl)methyl diphosphate. Chorismate is metabolized by reacting with L-glutamine through a 4-amino-4-deoxychorismate synthase resulting in L-glutamic acid and 4-amino-4-deoxychorismate. The latter product is then catalyzed via an aminodeoxychorismate lyase resulting in pyruvic acid, hydrogen ion and p-aminobenzoic acid. (2-amino-4-hydroxy-7,8-dihydropteridin-6-yl)methyl diphosphate and p-aminobenzoic acid react with the help of a dihydropteroate synthase resulting in pyrophosphate and 7,8-dihydropteroic acid. This compound then reacts with L-glutamic acid through an ATP driven bifunctional folylpolyglutamate synthease / dihydrofolate synthease resulting in a 7,8-dihydrofolate monoglutamate. 7,8-dihydrofolate monoglutamate is then reduced via a NADPH mediated dihydrofolate reductase resulting in a tetrahydrofate which will continue and become a metabolite of the folate pathway